Model Exported from COBRA Toolbox (emilpaulitz/PCM): MetaCyc:L-arginine degradation VI (arginase 2 pathway)
Organism: an organism or community that the file does not name
6 reactions and 1 gene.

1. L-arginine amidinohydrolase, EC 3.5.3.1
   H2O, water + L-Arginine + 0.00931979 prot_Q9ZPF5 => L-Ornithine + Urea  (chloroplast)
   Genes: At4g08870
   Note: Imported from aragem model, gpr from Uniprot

2. L-arginine amidinohydrolase (reversible), EC 3.5.3.1
   L-Ornithine + Urea + 0.00931979 prot_Q9ZPF5 => H2O, water + L-Arginine  (chloroplast)
   Genes: At4g08870
   Note: Imported from aragem model, gpr from Uniprot

3. (spontaneous) (reversible)
   H2O, water + H+, proton + (S)-1-pyrroline-5-carboxylate => L-glutamic  (chloroplast)

4. L-ornithine:2-oxo-acid aminotransferase (reversible), EC 2.6.1.13
   Glutamate + L-glutamic + 0.448643 prot_standard => alpha-Ketoglutarate, 2-Oxoglutarate + L-Ornithine + H+, proton  (chloroplast)
   Note: Evidence and GPR from Uniprot or BRENDA

5. L-ornithine:2-oxo-acid aminotransferase, EC 2.6.1.13
   alpha-Ketoglutarate, 2-Oxoglutarate + L-Ornithine + H+, proton + 0.448643 prot_standard => Glutamate + L-glutamic  (chloroplast)
   Note: Evidence and GPR from Uniprot or BRENDA

6. (spontaneous)
   L-glutamic => H2O, water + H+, proton + (S)-1-pyrroline-5-carboxylate  (chloroplast)